Cardiolipin Biosynthesis CL(15:1(9Z)/15:1(11Z)/20:1(13Z)/22:0) (SMP0011348, PW012206)

Organism: Saccharomyces cerevisiae
Category: Metabolic

Description:
The biosynthesis of cardiolipin (CL) begins in the endoplasmic reticulum. Glycerone phosphate interacts with an NADPH resulting in the release of NADP and glycerol 3-phosphate. Glycerol 3-phosphate reacts with glycerol-3-phosphate O-acyltransferase resulting in the release of 1-acyl-sn-glycerol 3-phosphate (lysophosphatidic acid or LysoPA). The resulting compound reacts with an acyl-CoA via lysophosphatidate acyltransferase, resulting in the release of a phosphatidic acid (PA or 1,2-diacyl-sn-glycerol 3-phosphate). Phosphatidic acid is transported to the mitochondrial outer membrane. Once in, it gets transported into the mitochondrial inner membrane. The phosphatidic acid reacts with cytidine triphosphate through a phosphatidate cytidyltransferase resulting in the release of a CDP-diacylglycerol (CDP-DG). The resulting compound reacts with a glycerol 3-phosphate through a CDP-diacylglycerol-glycerol-3-phosphate 3-phosphatidyltransferase resulting in the release of cytidine monophosphate and phosphatidylglycerophosphate (PGP). PGP reacts with phosphatidylglycerophosphatase GEP4 resulting in the release of phosphatidylglycerol (PG). PG reacts with a CDP-DG through a cardiolipin synthase resulting in the release of CL and cytidine monophosphate. Cardiolipin remodelling begins with the removal of an acyl chain to form 1-monolysocardiolipin (1-MLCL) via the lipase Cld1p. This is followed by the enzyme Taz1p transferring an acyl chain from a phospholipid (e.g. phosphatidylcholine) to reform cardiolipin.

Reactions:
1. Hydrogen Ion + Glycerone phosphate + NADPH => NADP + Glycerol 3-phosphate
2. (2E)-Hexadecenoyl-CoA + Glycerol 3-phosphate => Coenzyme A + 1-palmitoylglycerol 3-phosphate; catalysed by Glycerol-3-phosphate O-acyltransferase (GPT2, SCT1)
3. Palmityl-CoA + 1-palmitoylglycerol 3-phosphate => Coenzyme A + PA(15:1(9Z)/15:1(11Z)); catalysed by oleoyl-CoA: lysophosphatidate acyltransferase (LOA1, ALE1, TGL4, SLC1, TGL5)
4. Transport: PA(15:1(9Z)/15:1(11Z)) [Mitochondrial Outer Membrane] => PA(15:1(9Z)/15:1(11Z)) [Inner Membrane]; transporter: Ups1/Mdm35p heterodimer (UPS1, MDM35)
5. Transport: PA(15:1(9Z)/15:1(11Z)) [Endoplasmic Reticulum] => PA(15:1(9Z)/15:1(11Z)) [Mitochondrial Outer Membrane]; transporter: ERMES COMPLEX (MMM1, MDM12, MDM10, MDM34)
6. PA(15:1(9Z)/15:1(11Z)) + Cytidine triphosphate + Hydrogen Ion => CDP-DG(15:1(9Z)/15:1(11Z)) + Pyrophosphate; catalysed by Phosphatidate cytidylyltransferase (CDS1, TAM41); EC 2.7.7.41
7. CDP-DG(15:1(9Z)/15:1(11Z)) + Glycerol 3-phosphate => Cytidine monophosphate + Hydrogen Ion + PGP(15:1(9Z)/15:1(11Z)); catalysed by CDP-diacylglycerol--glycerol-3-phosphate 3-phosphatidyltransferase (PGS1); EC 2.7.8.5
8. Water + PGP(15:1(9Z)/15:1(11Z)) => PG(15:1(9Z)/15:1(11Z)) + Phosphate; catalysed by Phosphatidylglycerophosphatase GEP4, mitochondrial (GEP4); EC 3.1.3.27
9. PG(15:1(9Z)/15:1(11Z)) + CDP-DG(20:1(13Z)/22:0) => Cytidine monophosphate + Hydrogen Ion + CL(15:1(9Z)/15:1(11Z)/20:1(13Z)/22:0); catalysed by Cardiolipin synthase (CMP-forming) (CRD1); EC 2.7.8.41
10. CL(15:1(9Z)/15:1(11Z)/20:1(13Z)/22:0) => CL(15:1(9Z)/15:1(11Z)/20:1(13Z)/22:0) (the change is not specified)
11. CL(15:1(9Z)/15:1(11Z)/20:1(13Z)/22:0) => 1-MLCL(0:0/16:0/16:0/16:0); catalysed by lipase Cldp1 (CENPK1137D_3078)
12. 1-MLCL(0:0/16:0/16:0/16:0) => 2-MLCL(16:0/16:0/16:0/0:0)
13. 2-MLCL(16:0/16:0/16:0/0:0) => 2-MLCL(16:0/16:0/16:0/0:0) (the change is not specified)
14. 2-MLCL(16:0/16:0/16:0/0:0) => CL(15:1(9Z)/15:1(11Z)/20:1(13Z)/22:0); catalysed by transacylase Taz1p (CENPK1137D_1833)

Proteins:
Glycerol-3-phosphate O-acyltransferase 2 (GPT2, P36148); Glycerol-3-phosphate O-acyltransferase 1 (SCT1, P32784); acyl-CoA:lyso-phospholipid acyltransferase (ALE1, Q08548); Probable 1-acyl-sn-glycerol-3-phosphate acyltransferase (SLC1, P33333); Lipase 4 (TGL4, P36165); Lysophosphatidic acid:oleoyl-CoA acyltransferase 1 (LOA1, Q06508); Lipase 5 (TGL5, Q12043); CDP-diacylglycerol--glycerol-3-phosphate 3-phosphatidyltransferase (PGS1, P25578); Phosphatidate cytidylyltransferase, mitochondrial (TAM41, P53230); Phosphatidylglycerophosphatase GEP4, mitochondrial (GEP4, P38812); Protein UPS1, mitochondrial (UPS1, Q05776); Mitochondrial distribution and morphology protein 34 (MDM34, P53083); Phosphatidate cytidylyltransferase (CDS1, P38221); Mitochondrial distribution and morphology protein 35 (MDM35, O60200); Maintenance of mitochondrial morphology protein 1 (MMM1, P41800); Mitochondrial distribution and morphology protein 10 (MDM10, P18409); Mitochondrial distribution and morphology protein 12 (MDM12, Q92328); Cardiolipin synthase (CMP-forming) (CRD1, Q07560); lipase Cldp1 (CENPK1137D_3078, N1P9W4); transacylase Taz1p (CENPK1137D_1833, N1NWI7)

Metabolites:
(2E)-Hexadecenoyl-CoA; 1-MLCL(0:0/16:0/16:0/16:0); 1-palmitoylglycerol 3-phosphate; 2-MLCL(16:0/16:0/16:0/0:0); CDP-DG(15:1(9Z)/15:1(11Z)); CDP-DG(20:1(13Z)/22:0); CL(15:1(9Z)/15:1(11Z)/20:1(13Z)/22:0); Coenzyme A; Cytidine monophosphate; Cytidine triphosphate; Glycerol 3-phosphate; Glycerone phosphate; Hydrogen Ion; NADP; NADPH; PA(15:1(9Z)/15:1(11Z)); PG(15:1(9Z)/15:1(11Z)); PGP(15:1(9Z)/15:1(11Z)); Palmityl-CoA; Phosphate; Pyrophosphate; Water